EMBL GEMs Streptococcus gallolyticus subsp gallolyticus DSM 16831: Butanoate metabolism
Organism: Streptococcus gallolyticus subsp gallolyticus DSM 16831
5 reactions and 3 genes.
The model file names no subsystems; reactions are grouped by the subsystem or pathway that their identifiers have in BiGG, VMH, KEGG or MetaCyc, so a group may be only a fragment of its pathway.

1. Acetoin dehydrogenase, EC 1.1.1.303
   NAD+ + R Acetoin -> H+ + NADH + Diacetyl  (cytosol)
   Genes: WP_077496355.1

2. Acetoin dehydrogenase
   NADP+ + R Acetoin -> H+ + NADPH + Diacetyl  (cytosol)
   Genes: WP_077496355.1

3. Butyrate kinase, EC 2.7.2.7
   ATP + Butyrate (n-C4:0) -> ADP + Butanoyl phosphate  (cytosol)

4. Phosphate butyryltransferase, EC 2.3.1.19
   Butanoyl-CoA + Phosphate <-> CoA + Butanoyl phosphate  (cytosol)
   Genes: pta [WP_009854120_1]

5. HCO3 equilibration reaction, EC 4.2.1.1
   CO2 + H2O <-> H+ + Bicarbonate  (cytosol)
   Genes: WP_099046294.1 (can also be spontaneous)

Genes: WP_077496355.1, WP_099046294.1, pta